One subsystem of 1496.3071.PATRIC.KEGGprot.bhi (csbl/cdifficile_diet_interactions), a genome-scale metabolic model of an organism or community that the file does not name: 3 reactions and 4 genes.
The model file names no subsystems; reactions are grouped by the subsystem or pathway that their identifiers have in BiGG, VMH, KEGG or MetaCyc, so a group may be only a fragment of its pathway.
The model names genes by KEGG entries, such as cdf:CD630_35580. These are probably homologs, not this organism's own genes.

1. Biotin:CoA ligase (AMP-forming), EC 6.2.1.11, 6.3.4.10, 6.3.4.11
   BIOT + ATP -> Biotinyl-5-AMP + PPi  (cytosol)
   Genes: cdf:CD630_35580 or hwc:Hqrw_3305 or wci:WS105_0555

2. Biotinyl-5'-AMP:apo-[carboxylase] ligase (AMP-forming), EC 6.3.4.10, 6.3.4.11, 6.3.4.15
   Apo-[carboxylase] + Biotinyl-5-AMP <-> Holo-[carboxylase] + AMP + 2 H+  (cytosol)
   Genes: cdf:CD630_35580 or hwc:Hqrw_3305 or wci:WS105_0555

3. 7,8-Diaminononanoate:carbon-dioxide cyclo-ligase, EC 6.3.3.3
   7-8-Diaminononanoate + ATP + CO2 -> Dethiobiotin + ADP + Phosphate + 3 H+  (cytosol)
   Genes: sgl:SG1466

Genes: cdf:CD630_35580, hwc:Hqrw_3305, wci:WS105_0555, sgl:SG1466

Subsystem: Biotin metabolism